Terpenoid backbone biosynthesis in an organism or community that the file does not name
Subsystem of SRR9205563.asm1 (Gibbons-Lab/2021_microbiome_course_data), a genome-scale metabolic model of an organism or community that the file does not name. It holds 3 reactions and 3 genes.
The model file names no subsystems; reactions are grouped by the subsystem or pathway that their identifiers have in BiGG, VMH, KEGG or MetaCyc, so a group may be only a fragment of its pathway.

reaction | equation | compartment | EC | gene rule | PMID
GGTT: Geranylgeranyltranstransferase | Geranylgeranyl diphosphate + Isopentenyl diphosphate → All trans Pentaprenyl diphosphate + Diphosphate | cytosol | 2.5.1.81 | k141_130_225 or k141_32_6 | -
PPTT: Trans pentaprenyltranstransferase | Isopentenyl diphosphate + All trans Pentaprenyl diphosphate → All trans Hexaprenyl diphosphate + Diphosphate | cytosol | 2.5.1.- | k141_32_6 | -
MECDPDH_syn: 2C-methyl-D-erythritol 2,4 cyclodiphosphate dehydratase | 2-C-methyl-D-erythritol 2,4-cyclodiphosphate + NADPH → 1-hydroxy-2-methyl-2-(E)-butenyl 4-diphosphate + H2O + NADP+ | cytosol | - | k141_41_2 | -

Genes: k141_130_225, k141_32_6, k141_41_2